AGORA2 Bifidobacterium longum subsp longum 2 2B: Glutathione metabolism
Organism: Bifidobacterium longum subsp longum 2 2B
5 reactions and 5 genes.

1. Alanyl Aminopeptidase (Cys-Gly) (AMPTASECG), EC 3.4.11.1, 3.4.11.2, 3.4.11.23, 3.4.13.-, 3.4.13.18
   L-cysteinylglycine + H2O -> L-cysteine + Glycine  (cytosol)
   Genes: HMPREF1315_RS04530 or HMPREF1315_RS00500 or HMPREF1315_RS00500

2. Gamma-Glutamylcysteine Synthetase (GLUCYS), EC 6.3.2.2
   ATP + L-cysteine + L-glutamate -> ADP + gamma-L-Glutamyl-L-cysteine + H+ + phosphate  (cytosol)

3. Glutathione Synthetase (GTHS), EC 6.3.2.3
   ATP + gamma-L-Glutamyl-L-cysteine + Glycine -> ADP + Reduced glutathione + H+ + phosphate  (cytosol)

4. Gamma-glutamyltransferase (GGTA), EC 2.3.2.2
   L-cysteinylglycine + L-glutamate -> Reduced glutathione + H2O  (cytosol)

5. trypanothione:hydroperoxide oxidoreductase (TPTHOR)
   N1,N8-Bis(glutathionyl)spermidine + Hydroperoxide <-> H2O + ROH + Trypanothione disulfide  (cytosol)
   Genes: WP_007052358.1 or WP_007056176.1 or WP_007056578.1